One subsystem of Gut microbiome atlas model msp_0478, a genome-scale metabolic model of [Clostridium] phoceensis (metagenomic species pangenome msp_0478): 9 reactions.
The model file names no subsystems; reactions are grouped by the subsystem or pathway that their identifiers have in BiGG, VMH, KEGG or MetaCyc, so a group may be only a fragment of its pathway.

reaction | equation | compartment | EC | gene rule | PMID
L-Tryptophan:oxygen 2-oxidoreductase(decarboxylating) | O2 + L-Tryptophan -> H2O + CO2 + Indole-3-acetamide | cytosol | 1.13.12.3 | - | -
Indole-3-acetamide amidohydrolase | H2O + Indole-3-acetamide -> NH3 + Indoleacetate | cytosol | 3.5.1.4 | - | -
N-Formylanthranilate amidohydrolase | H2O + Formylanthranilate <-> Formate + H+ + Anthranilate | cytosol | 3.5.1.9 | - | -
N-Formyl-L-kynurenine amidohydrolase | H2O + N-Formylkynurenine <-> Formate + H+ + L-Kynurenine | cytosol | 3.5.1.9 | - | -
Aryl-formylamine amidohydrolase | H2O + 5-Hydroxy-N-formylkynurenine <-> Formate + H+ + 5-Hydroxykynurenine | cytosol | 3.5.1.9 | - | -
Indole-3-acetaldehyde:NAD+ oxidoreductase | H2O + NAD + Indoleacetaldehyde -> NADH + 2 H+ + Indoleacetate | cytosol | 1.2.1.3 | - | -
S-Adenosyl-L-homocysteine:N-acetylserotonin O-methyltransferase | S-Adenosyl-L-methionine + N-Acetylserotonin -> S-Adenosyl-homocysteine + H+ + Melatonin | cytosol | 2.1.1.4 | - | -
5-Hydroxyindoleacetaldehyde:NAD+ oxidoreductase | H2O + NAD + 5-Hydroxyindoleacetaldehyde -> NADH + 2 H+ + 5-Hydroxyindoleacetate | cytosol | 1.2.1.3 | - | -
S-Adenosyl-L-methionine:N-acetylserotonin O-methyltransferase | S-Adenosyl-L-methionine + 5-Hydroxyindoleacetate -> S-Adenosyl-homocysteine + H+ + 5-Methoxyindoleacetate | cytosol | 2.1.1.4 | - | -

Subsystem: Tryptophan metabolism